Pyruvate metabolism in Massilibacterium senegalense mt8
Subsystem of EMBL GEMs Massilibacterium senegalense mt8, a genome-scale metabolic model of Massilibacterium senegalense mt8. It holds 7 reactions and 8 genes.
The model file names no subsystems; reactions are grouped by the subsystem or pathway that their identifiers have in BiGG, VMH, KEGG or MetaCyc, so a group may be only a fragment of its pathway.

- Acetate + ATP ⇌ Acetyl phosphate + ADP in the cytosol. Acetate kinase (EC 2.7.2.15), encoded by WP_062199195.1.
- Acetyl-CoA + Phosphate ⇌ Acetyl phosphate + CoA in the cytosol. Phosphotransacetylase (EC 2.3.1.8), encoded by WP_062200212.1.
- Acetate + ATP + CoA → Acetyl-CoA + AMP + Diphosphate in the cytosol. Acetyl-CoA synthetase (EC 6.2.1.1), encoded by WP_062199228.1.
- Acetate + Succinyl-CoA ⇌ Acetyl-CoA + Succinate in the cytosol. Succinyl-CoA:acetate CoA transferase (EC 2.8.3.18), encoded by WP_062198081.1.
- Ethanol + NAD+ ⇌ Acetaldehyde + H+ + NADH in the cytosol. Alcohol dehydrogenase (ethanol) (EC 1.1.1.71), encoded by WP_062196988.1.
- ATP [cytosol] + H2O [cytosol] + Sodium [cytosol] → ADP [cytosol] + H+ [cytosol] + Phosphate [cytosol] + Sodium [extracellular space]. Sodium transport out via ABC system (EC 3.6.3.15, 3.6.3.7), encoded by WP_062197265.1 and WP_062197449.1.
- H+ + Oxaloacetate → CO2 + Pyruvate in the cytosol. Oxaloacetate decarboxylase (EC 4.1.1.3), encoded by WP_062198979.1.

Genes: WP_062199195.1, WP_062199228.1, WP_062196988.1, WP_062197265.1, WP_062197449.1, WP_062198979.1, WP_062200212.1, WP_062198081.1